Cardiolipin Biosynthesis CL(20:5(5Z,8Z,11Z,14Z,17Z)/16:0/18:1(9Z)/22:6(4Z,7Z,10Z,13Z,16Z,19Z)) (SMP0313019)

Organism: Mus musculus
Category: Metabolite Pathway / Metabolic

Description:
Cardiolipin (CL) is an important component of the inner mitochondrial membrane where it constitutes about 20% of the total lipid composition. It is essential for the optimal function of numerous enzymes that are involved in mitochondrial energy metabolism (Wikipedia). Cardiolipin biosynthesis occurs mainly in the mitochondria, but there also exists an alternative synthesis route for CDP-diacylglycerol that takes place in the endoplasmic reticulum. This second route may supplement this pathway. All membrane-localized enzymes are coloured dark green in the image. First, dihydroxyacetone phosphate (or glycerone phosphate) from glycolysis is used by the cytosolic enzyme glycerol-3-phosphate dehydrogenase [NAD(+)] to synthesize sn-glycerol 3-phosphate. Second, the mitochondrial outer membrane enzyme glycerol-3-phosphate acyltransferase esterifies an acyl-group to the sn-1 position of sn-glycerol 3-phosphate to form 1-acyl-sn-glycerol 3-phosphate (lysophosphatidic acid or LPA). Third, the enzyme 1-acyl-sn-glycerol-3-phosphate acyltransferase converts LPA into phosphatidic acid (PA or 1,2-diacyl-sn-glycerol 3-phosphate) by esterifying an acyl-group to the sn-2 position of the glycerol backbone. PA is then transferred to the inner mitochondrial membrane to continue cardiolipin synthesis. Fourth, magnesium-dependent phosphatidate cytidylyltransferase catalyzes the conversion of PA into CDP-diacylglycerol. Fifth, CDP-diacylglycerol--glycerol-3-phosphate 3-phosphatidyltransferase synthesizes phosphatidylglycerophosphate (PGP). Sixth, phosphatidylglycerophosphatase and protein-tyrosine phosphatase dephosphorylates PGP to form phosphatidylglycerol (PG). Last, cardiolipin synthase catalyzes the synthesis of cardiolipin by transferring a phosphatidyl group from a second CDP-diacylglycerol to PG. It requires a divalent metal cation cofactor.

Proteins:
Glycerol-3-phosphate dehydrogenase [NAD(+)], cytoplasmic (Gpd1, P13707); Glycerol-3-phosphate dehydrogenase [NAD(+)], cytoplasmic (Gpd1, Q5DTS5); 1-Acyl-sn-glycerol-3-phosphate acyltransferase epsilon (Agpat5, Q9D1E8); 1-acyl-sn-glycerol-3-phosphate acyltransferase epsilon (Agpat5, Q8CGN6); Phosphatidate cytidylyltransferase 2 (Cds2, Q99L43); Phosphatidate cytidylyltransferase 2 (Cds2, Q6NSU1); CDP-diacylglycerol--glycerol-3-phosphate 3-phosphatidyltransferase, mitochondrial (Pgs1, Q8BHF7); CDP-diacylglycerol--glycerol-3-phosphate 3-phosphatidyltransferase, mitochondrial (Pgs1, Q8R4R7); Phosphatidylglycerophosphatase and protein-tyrosine phosphatase 1 (Ptpmt1, Q66GT5); Phosphatidylglycerophosphatase and protein-tyrosine phosphatase 1 (Ptpmt1, Q9D622); Glycerol-3-phosphate acyltransferase; Cardiolipin synthase

Genes in the diagram:
Gpam, Crls1

Metabolites:
CDP-DG(18:1(9Z)/22:6(4Z,7Z,10Z,13Z,16Z,19Z)); Coenzyme A; Cytidine monophosphate; Cytidine triphosphate; Dihydroxyacetone phosphate; Eicosapentaenoyl-CoA; Glycerol 3-phosphate; Hydrogen Ion; LysoPA(20:5(5Z,8Z,11Z,14Z,17Z)/0:0); NAD; NADH; PA(20:5(5Z,8Z,11Z,14Z,17Z)/16:0); PG(16:0/16:0); Phosphate; Pyrophosphate; Water

Reactions among these elements:
1. Dihydroxyacetone phosphate + NADH => Glycerol 3-phosphate + NAD; enzyme: Glycerol-3-phosphate dehydrogenase [NAD(+)], cytoplasmic (Gpd1)
2. Eicosapentaenoyl-CoA + Glycerol 3-phosphate => Coenzyme A + LysoPA(20:5(5Z,8Z,11Z,14Z,17Z)/0:0); enzyme: Glycerol-3-phosphate acyltransferase (Gpam)

References:
PMID 3027100, PMID 3755721, PMID 3015943, PMID 1721057, PMID 16682971, PMID 16141072